One subsystem of AGORA2 Streptococcus agalactiae GB00018, a genome-scale metabolic model of Streptococcus agalactiae GB00018, version 2.01: 8 reactions and 11 genes.

reaction | equation | compartment | EC | gene rule | PMID
D-Glyceraldehyde 3-phosphate phosphatase | L-arginine + Glyceraldehyde 3-phosphate <-> H+ + L-N2-(2-Carboxyethyl)arginine + phosphate | cytosol | - | WP_000357884.1 or SAG0304_RS111545 or SAG0304_RS111430 or WP_001226236.1 | -
Carboxylic Acid Dissociation | CO2 + H2O <-> H+ + Bicarbonate | cytosol | 4.2.1.1 | SAG0304_RS117605 or (WP_000683376.1 or WP_000214746.1) | -
alcohol:NAD+ oxidoreductase | 2-Hydroxymethylnaphthalene + NAD+ <-> 2-Naphthaldehyde + H+ + NADH | cytosol | - | SAG0304_RS116080 or QOR44_RS07990 [WP_001200719.1] or SAG0304_RS116075 | -
alcohol:NAD+ oxidoreductase | 1-Hydroxymethylnaphthalene + NAD+ <-> 1-Naphthaldehyde + H+ + NADH | cytosol | - | SAG0304_RS116075 or QOR44_RS07990 [WP_001200719.1] or SAG0304_RS116080 | -
primary_alcohol:NAD+ oxidoreductase | Primary alcohol + NAD+ <-> Aldehyde + H+ + NADH | cytosol | - | QOR44_RS07990 [WP_001200719.1] or SAG0304_RS116080 or SAG0304_RS116075 | -
Secondary_alcohol:NAD+ oxidoreductase | Secondary alcohol + NAD+ <-> H+ + Ketone + NADH | cytosol | - | QOR44_RS07990 [WP_001200719.1] or SAG0304_RS116080 or SAG0304_RS116075 | -
CTP:D-Tagatose 6-Phosphate 1-Phosphotransferase | D-tagatofuranose 6-phosphate(2-) + CTP <-> D-tagatofuranose 1,6-bisphosphate(4-) + CDP + H+ | cytosol | - | SAG0304_RS116815 | -
ITP:D-Tagatose 6-Phosphate 1-Phosphotransferase | D-tagatofuranose 6-phosphate(2-) + ITP(3-) <-> D-tagatofuranose 1,6-bisphosphate(4-) + H+ + IDP(3-) | cytosol | - | SAG0304_RS116815 | -

Subsystem: Miscellaneous